Fatty acid synthesis in Pseudoflavonifractor capillosus strain ATCC 29799
Subsystem of AGORA 1.03 Pseudoflavonifractor capillosus strain ATCC 29799, a genome-scale metabolic model of Pseudoflavonifractor capillosus strain ATCC 29799. It holds 100 reactions and 10 genes.

- H+ + Malonyl-[acyl-carrier protein] + Octanoyl-ACP (n-C8:0ACP) -> 3-Oxodecanoyl-[acyl-carrier protein] + acyl carrier protein + CO2 in the cytosol. 3-oxoacyl-[acyl-carrier-protein] synthase (n-C10:0) (EC 2.3.1.86), encoded by 411467.6.peg.3262 and 411467.6.peg.3266.
- 3-Oxodecanoyl-[acyl-carrier protein] + H+ + NADPH <-> (R)-3-Hydroxydecanoyl-[acyl-carrier protein] + NADP+ in the cytosol. 3-oxoacyl-[acyl-carrier-protein] reductase (n-C10:0) (EC 1.1.1.100, 2.3.1.-, 2.3.1.85), encoded by 411467.6.peg.1028 or 411467.6.peg.3263 or 411467.6.peg.3394 or 411467.6.peg.470.
- (R)-3-Hydroxydecanoyl-[acyl-carrier protein] -> H2O + trans-Dec-2-enoyl-[acyl-carrier protein] in the cytosol. 3-hydroxyacyl-[acyl-carrier-protein] dehydratase (n-C10:0) (EC 2.3.1.-, 2.3.1.85, 2.3.1.86), encoded by 411467.6.peg.3261.
- acyl carrier protein + ATP + laurate -> AMP + Dodecanoyl-ACP (n-C12:0ACP) + Diphosphate in the cytosol. acyl-[acyl-carrier-protein] synthetase  (n-C12:0) (EC 6.2.1.), no gene assigned.
- Dodecanoyl-ACP (n-C12:0ACP) + H+ + Malonyl-[acyl-carrier protein] -> 3-Oxotetradecanoyl-[acyl-carrier protein] + acyl carrier protein + CO2 in the cytosol. 3-oxoacyl-[acyl-carrier-protein] synthase (n-C14:0) (EC 2.3.1.86), encoded by 411467.6.peg.3262 and 411467.6.peg.3266.
- 3-Oxotetradecanoyl-[acyl-carrier protein] + H+ + NADPH <-> (R)-3-Hydroxytetradecanoyl-[acyl-carrier protein] + NADP+ in the cytosol. 3-oxoacyl-[acyl-carrier-protein] reductase (n-C14:0) (EC 1.1.1.100, 2.3.1.-, 2.3.1.85), encoded by 411467.6.peg.1028 or 411467.6.peg.3263 or 411467.6.peg.3394 or 411467.6.peg.470.
- (R)-3-Hydroxytetradecanoyl-[acyl-carrier protein] -> H2O + trans-Tetradec-2-enoyl-[acyl-carrier protein] in the cytosol. 3-hydroxyacyl-[acyl-carrier-protein] dehydratase (n-C14:0) (EC 2.3.1.-, 2.3.1.85, 2.3.1.86), encoded by 411467.6.peg.3261.
- 10-methyl-undecanoyl-ACP + H+ + Malonyl-[acyl-carrier protein] -> 12-methyl-3-oxo-tridecanoyl-ACP + acyl carrier protein + CO2 in the cytosol. 10-methyl-undecanoyl-ACPmalonyl-[acyl-carrier-protein] C-acyltransferase (decarboxylating), encoded by 411467.6.peg.3262 and 411467.6.peg.3266.
- 12-methyl-3-oxo-tridecanoyl-ACP + H+ + NADPH <-> 12-methyl-3-hydroxy-tridecanoyl-ACP + NADP+ in the cytosol. 12-methyl-3-oxo-tridecanoyl-ACPNADP+ oxidoreductase, encoded by 411467.6.peg.1028 or 411467.6.peg.3263 or 411467.6.peg.3394 or 411467.6.peg.470.
- 12-methyl-3-hydroxy-tridecanoyl-ACP -> 12-methyl-trans-tridec-2-enoyl-ACP + H2O in the cytosol. 12-methyl-3-hydroxy-tridecanoyl-ACP hydro-lyase, encoded by 411467.6.peg.3261.
- 10-methyl-dodecanoyl-ACP + H+ + Malonyl-[acyl-carrier protein] -> 12-methyl-3-oxo-tetra-decanoyl-ACP + acyl carrier protein + CO2 in the cytosol. 10-methyl-dodecanoyl-ACPmalonyl-[acyl-carrier-protein] C-acyltransferase (decarboxylating), encoded by 411467.6.peg.3262 and 411467.6.peg.3266.
- 12-methyl-3-oxo-tetra-decanoyl-ACP + H+ + NADPH <-> 12-methyl-3-hydroxy-tetra-decanoyl-ACP + NADP+ in the cytosol. 12-methyl-3-oxo-tetra-decanoyl-ACPNADP+ oxidoreductase, encoded by 411467.6.peg.1028 or 411467.6.peg.3263 or 411467.6.peg.3394 or 411467.6.peg.470.
- 12-methyl-3-hydroxy-tetra-decanoyl-ACP -> 12-methyl-trans-tetra-dec-2-enoyl-ACP + H2O in the cytosol. 12-methyl-3-hydroxy-tetra-decanoyl-ACP hydro-lyase, encoded by 411467.6.peg.3261.
- 11-methyl-dodecanoyl-ACP + H+ + Malonyl-[acyl-carrier protein] -> 13-methyl-3-oxo-tetra-decanoyl-ACP + acyl carrier protein + CO2 in the cytosol. 11-methyl-dodecanoyl-ACPmalonyl-[acyl-carrier-protein] C-acyltransferase (decarboxylating), encoded by 411467.6.peg.3262 and 411467.6.peg.3266.
- 13-methyl-3-oxo-tetra-decanoyl-ACP + H+ + NADPH <-> 13-methyl-3-hydroxy-tetra-decanoyl-ACP + NADP+ in the cytosol. 13-methyl-3-oxo-tetra-decanoyl-ACPNADP+ oxidoreductase, encoded by 411467.6.peg.1028 or 411467.6.peg.3263 or 411467.6.peg.3394 or 411467.6.peg.470.
- 13-methyl-3-hydroxy-tetra-decanoyl-ACP -> 13-methyl-trans-tetra-dec-2-enoyl-ACP + H2O in the cytosol. 13-methyl-3-hydroxy-tetra-decanoyl-ACP hydro-lyase, encoded by 411467.6.peg.3261.
- Decanoyl-ACP (n-C10:0ACP) + H+ + Malonyl-[acyl-carrier protein] -> 3-Oxododecanoyl-[acyl-carrier protein] + acyl carrier protein + CO2 in the cytosol. 3-oxoacyl-[acyl-carrier-protein] synthase (n-C12:0) (EC 2.3.1.86), encoded by 411467.6.peg.3262 and 411467.6.peg.3266.
- 3-Oxododecanoyl-[acyl-carrier protein] + H+ + NADPH <-> (R)-3-Hydroxydodecanoyl-[acyl-carrier protein] + NADP+ in the cytosol. 3-oxoacyl-[acyl-carrier-protein] reductase (n-C12:0) (EC 1.1.1.100, 2.3.1.-, 2.3.1.85), encoded by 411467.6.peg.1028 or 411467.6.peg.3263 or 411467.6.peg.3394 or 411467.6.peg.470.
- (R)-3-Hydroxydodecanoyl-[acyl-carrier protein] -> H2O + trans-Dodec-2-enoyl-[acyl-carrier protein] in the cytosol. 3-hydroxyacyl-[acyl-carrier-protein] dehydratase (n-C12:0) (EC 2.3.1.-, 2.3.1.85, 2.3.1.86), encoded by 411467.6.peg.3261.
- 12-methyl-tridecanoyl-ACP + H+ + Malonyl-[acyl-carrier protein] -> 14-methyl-3-oxo-pentadecanoyl-ACP + acyl carrier protein + CO2 in the cytosol. 12-methyl-tridecanoyl-ACPmalonyl-[acyl-carrier-protein] C-acyltransferase (decarboxylating), encoded by 411467.6.peg.3262 and 411467.6.peg.3266.
- 14-methyl-3-oxo-pentadecanoyl-ACP + H+ + NADPH <-> 14-methyl-3-hydroxy-pentadecanoyl-ACP + NADP+ in the cytosol. 14-methyl-3-oxo-pentadecanoyl-ACPNADP+ oxidoreductase, encoded by 411467.6.peg.1028 or 411467.6.peg.3263 or 411467.6.peg.3394 or 411467.6.peg.470.
- 14-methyl-3-hydroxy-pentadecanoyl-ACP -> 14-methyl-trans-pentadec-2-enoyl-ACP + H2O in the cytosol. 14-methyl-3-hydroxy-pentadecanoyl-ACP hydro-lyase, encoded by 411467.6.peg.3261.
- 12-methyl-tetra-decanoyl-ACP + H+ + Malonyl-[acyl-carrier protein] -> 14-methyl-3-oxo-hexa-decanoyl-ACP + acyl carrier protein + CO2 in the cytosol. 12-methyl-tetra-decanoyl-ACPmalonyl-[acyl-carrier-protein] C-acyltransferase (decarboxylating), encoded by 411467.6.peg.3262 and 411467.6.peg.3266.
- 14-methyl-3-oxo-hexa-decanoyl-ACP + H+ + NADPH <-> 14-methyl-3-hydroxy-hexa-decanoyl-ACP + NADP+ in the cytosol. 14-methyl-3-oxo-hexa-decanoyl-ACPNADP+ oxidoreductase, encoded by 411467.6.peg.1028 or 411467.6.peg.3263 or 411467.6.peg.3394 or 411467.6.peg.470.
- 14-methyl-3-hydroxy-hexa-decanoyl-ACP -> 14-methyl-trans-hexa-dec-2-enoyl-ACP + H2O in the cytosol. 14-methyl-3-hydroxy-hexa-decanoyl-ACP hydro-lyase, encoded by 411467.6.peg.3261.
- 13-methyl-tetra-decanoyl-ACP + H+ + Malonyl-[acyl-carrier protein] -> 15-methyl-3-oxo-hexa-decanoyl-ACP + acyl carrier protein + CO2 in the cytosol. 13-methyl-tetra-decanoyl-ACPmalonyl-[acyl-carrier-protein] C-acyltransferase (decarboxylating), encoded by 411467.6.peg.3262 and 411467.6.peg.3266.
- 15-methyl-3-oxo-hexa-decanoyl-ACP + H+ + NADPH <-> 15-methyl-3-hydroxy-hexa-decanoyl-ACP + NADP+ in the cytosol. 15-methyl-3-oxo-hexa-decanoyl-ACPNADP+ oxidoreductase, encoded by 411467.6.peg.1028 or 411467.6.peg.3263 or 411467.6.peg.3394 or 411467.6.peg.470.
- 15-methyl-3-hydroxy-hexa-decanoyl-ACP -> 15-methyl-trans-hexa-dec-2-enoyl-ACP + H2O in the cytosol. 15-methyl-3-hydroxy-hexa-decanoyl-ACP hydro-lyase, encoded by 411467.6.peg.3261.
- H+ + Malonyl-[acyl-carrier protein] + Myristoyl-ACP (n-C14:0ACP) -> 3-Oxohexadecanoyl-[acyl-carrier protein] + acyl carrier protein + CO2 in the cytosol. 3-oxoacyl-[acyl-carrier-protein] synthase (n-C16:0) (EC 2.3.1.86), encoded by 411467.6.peg.3262 and 411467.6.peg.3266.
- 3-Oxohexadecanoyl-[acyl-carrier protein] + H+ + NADPH <-> R-3-hydroxypalmitoyl-[acyl-carrier protein] + NADP+ in the cytosol. 3-oxoacyl-[acyl-carrier-protein] reductase (n-C16:0) (EC 1.1.1.100, 2.3.1.-, 2.3.1.85), encoded by 411467.6.peg.1028 or 411467.6.peg.3263 or 411467.6.peg.3394 or 411467.6.peg.470.
- R-3-hydroxypalmitoyl-[acyl-carrier protein] -> H2O + trans-Hexadec-2-enoyl-[acyl-carrier protein] in the cytosol. 3-hydroxyacyl-[acyl-carrier-protein] dehydratase (n-C16:0) (EC 2.3.1.-, 2.3.1.85, 2.3.1.86), encoded by 411467.6.peg.3261.
- H+ + Malonyl-[acyl-carrier protein] + Palmitoyl-ACP (n-C16:0ACP) -> 3-Oxooctadecanoyl-[acyl-carrier protein] + acyl carrier protein + CO2 in the cytosol. 3-oxoacyl-[acyl-carrier-protein] synthase (n-C18:0) (EC 2.3.1.41), encoded by 411467.6.peg.3262 and 411467.6.peg.3266.
- 3-Oxooctadecanoyl-[acyl-carrier protein] + H+ + NADPH <-> (R)-3-Hydroxyoctadecanoyl-[acyl-carrier protein] + NADP+ in the cytosol. 3-oxoacyl-[acyl-carrier-protein] reductase (n-C18:0) (EC 1.1.1.100), encoded by 411467.6.peg.1028 or 411467.6.peg.3263 or 411467.6.peg.3394 or 411467.6.peg.470.
- (R)-3-Hydroxyoctadecanoyl-[acyl-carrier protein] -> H2O + trans-octadec-2-enoyl-[acyl-carrier protein] in the cytosol. 3-hydroxyacyl-[acyl-carrier-protein] dehydratase (n-C18:0) (EC 2.3.1.-, 4.2.1.-, 4.2.1.61), encoded by 411467.6.peg.3261.
- 2-methylpropionyl-ACP,isobutyryl-ACP + H+ + Malonyl-[acyl-carrier protein] -> 4-methyl-3-oxo-pentanoyl-ACP + acyl carrier protein + CO2 in the cytosol. 2-methylpropionyl-ACPmalonyl-[acyl-carrier-protein] C-acyltransferase (decarboxylating), encoded by 411467.6.peg.3262 and 411467.6.peg.3266.
- 4-methyl-3-oxo-pentanoyl-ACP + H+ + NADPH <-> 4-methyl-3-hydroxy-pentanoyl-ACP + NADP+ in the cytosol. 4-methyl-3-oxo-pentanoyl-ACPNADP+ oxidoreductase, encoded by 411467.6.peg.1028 or 411467.6.peg.3263 or 411467.6.peg.3394 or 411467.6.peg.470.
- 4-methyl-3-hydroxy-pentanoyl-ACP -> 4-methyl-trans-pent-2-enoyl-ACP + H2O in the cytosol. 4-methyl-3-hydroxy-pentanoyl-ACP hydro-lyase, encoded by 411467.6.peg.3261.
- 3-methylbutanoyl-ACP,isovaleryl-ACP + H+ + Malonyl-[acyl-carrier protein] -> 5-methyl-3-oxo-hexanoyl-ACP + acyl carrier protein + CO2 in the cytosol. 3-methylbutanoyl-ACPmalonyl-[acyl-carrier-protein] C-acyltransferase (decarboxylating), encoded by 411467.6.peg.3262 and 411467.6.peg.3266.
- 5-methyl-3-oxo-hexanoyl-ACP + H+ + NADPH <-> 5-methyl-3-hydroxy-hexanoyl-ACP + NADP+ in the cytosol. 5-methyl-3-oxo-hexanoyl-ACPNADP+ oxidoreductase, encoded by 411467.6.peg.1028 or 411467.6.peg.3263 or 411467.6.peg.3394 or 411467.6.peg.470.
- 5-methyl-3-hydroxy-hexanoyl-ACP -> 5-methyl-trans-hex-2-enoyl-ACP + H2O in the cytosol. 5-methyl-3-hydroxy-hexanoyl-ACP hydro-lyase, encoded by 411467.6.peg.3261.
- 2-methylbutanoyl-ACP,2-methylbutyryl-ACP + H+ + Malonyl-[acyl-carrier protein] -> 4-methyl-3-oxo-hexanoyl-ACP + acyl carrier protein + CO2 in the cytosol. 4-methyl-3-oxo-hexanoyl-ACPmalonyl-[acyl-carrier-protein] C-acyltransferase (decarboxylating), encoded by 411467.6.peg.3262 and 411467.6.peg.3266.
- 4-methyl-3-oxo-hexanoyl-ACP + H+ + NADPH <-> 4-methyl-3-hydroxy-hexanoyl-ACP + NADP+ in the cytosol. 4-methyl-3-oxo-hexanoyl-ACPNADP+ oxidoreductase, encoded by 411467.6.peg.1028 or 411467.6.peg.3263 or 411467.6.peg.3394 or 411467.6.peg.470.
- 4-methyl-3-hydroxy-hexanoyl-ACP -> 4-methyl-trans-hex-2-enoyl-ACP + H2O in the cytosol. 4-methyl-3-hydroxy-hexanoyl-ACP hydro-lyase, encoded by 411467.6.peg.3261.
- 4-methyl-pentanoyl-ACP + H+ + Malonyl-[acyl-carrier protein] -> 6-methyl-3-oxo-heptanoyl-ACP + acyl carrier protein + CO2 in the cytosol. 4-methyl-pentanoyl-ACPmalonyl-[acyl-carrier-protein] C-acyltransferase (decarboxylating), encoded by 411467.6.peg.3262 and 411467.6.peg.3266.
- 6-methyl-3-oxo-heptanoyl-ACP + H+ + NADPH <-> 6-methyl-3-hydroxy-heptanoyl-ACP + NADP+ in the cytosol. 6-methyl-3-oxo-heptanoyl-ACPNADP+ oxidoreductase, encoded by 411467.6.peg.1028 or 411467.6.peg.3263 or 411467.6.peg.3394 or 411467.6.peg.470.
- 6-methyl-3-hydroxy-heptanoyl-ACP -> 6-methyl-trans-hept-2-enoyl-ACP + H2O in the cytosol. 6-methyl-3-hydroxy-heptanoyl-ACP hydro-lyase, encoded by 411467.6.peg.3261.
- 4-methyl-hexanoyl-ACP + H+ + Malonyl-[acyl-carrier protein] -> 6-methyl-3-oxo-octanoyl-ACP + acyl carrier protein + CO2 in the cytosol. 4-methyl-hexanoyl-ACPmalonyl-[acyl-carrier-protein] C-acyltransferase (decarboxylating), encoded by 411467.6.peg.3262 and 411467.6.peg.3266.
- 6-methyl-3-oxo-octanoyl-ACP + H+ + NADPH <-> 6-methyl-3-hydroxy-octanoyl-ACP + NADP+ in the cytosol. 6-methyl-3-oxo-octanoyl-ACPNADP+ oxidoreductase, encoded by 411467.6.peg.1028 or 411467.6.peg.3263 or 411467.6.peg.3394 or 411467.6.peg.470.
- 6-methyl-3-hydroxy-octanoyl-ACP -> 6-methyl-trans-oct-2-enoyl-ACP + H2O in the cytosol. 6-methyl-3-hydroxy-octanoyl-ACP hydro-lyase, encoded by 411467.6.peg.3261.
- 5-methyl-hexanoyl-ACP + H+ + Malonyl-[acyl-carrier protein] -> 7-methyl-3-oxo-octanoyl-ACP + acyl carrier protein + CO2 in the cytosol. 5-methyl-hexanoyl-ACPmalonyl-[acyl-carrier-protein] C-acyltransferase (decarboxylating), encoded by 411467.6.peg.3262 and 411467.6.peg.3266.
- 7-methyl-3-oxo-octanoyl-ACP + H+ + NADPH <-> 7-methyl-3-hydroxy-octanoyl-ACP + NADP+ in the cytosol. 7-methyl-3-oxo-octanoyl-ACPNADP+ oxidoreductase, encoded by 411467.6.peg.1028 or 411467.6.peg.3263 or 411467.6.peg.3394 or 411467.6.peg.470.
- 7-methyl-3-hydroxy-octanoyl-ACP -> 7-methyl-trans-oct-2-enoyl-ACP + H2O in the cytosol. 7-methyl-3-hydroxy-octanoyl-ACP hydro-lyase, encoded by 411467.6.peg.3261.
- Butyryl-ACP (n-C4:0ACP) + H+ + Malonyl-[acyl-carrier protein] -> 3-Oxohexanoyl-[acyl-carrier protein] + acyl carrier protein + CO2 in the cytosol. 3-oxoacyl-[acyl-carrier-protein] synthase (n-C6:0) (EC 2.3.1.86), encoded by 411467.6.peg.3262 and 411467.6.peg.3266.
- 3-Oxohexanoyl-[acyl-carrier protein] + H+ + NADPH <-> (R)-3-Hydroxyhexanoyl-[acyl-carrier protein] + NADP+ in the cytosol. 3-oxoacyl-[acyl-carrier-protein] reductase (n-C6:0) (EC 1.1.1.100, 2.3.1.-, 2.3.1.85), encoded by 411467.6.peg.1028 or 411467.6.peg.3263 or 411467.6.peg.3394 or 411467.6.peg.470.
- (R)-3-Hydroxyhexanoyl-[acyl-carrier protein] -> H2O + trans-Hex-2-enoyl-[acyl-carrier protein] in the cytosol. 3-hydroxyacyl-[acyl-carrier-protein] dehydratase (n-C6:0) (EC 2.3.1.-, 2.3.1.85, 2.3.1.86), encoded by 411467.6.peg.3261.
- 6-methyl-heptanoyl-ACP + H+ + Malonyl-[acyl-carrier protein] -> 8-methyl-3-oxo-nonanoyl-ACP + acyl carrier protein + CO2 in the cytosol. 6-methyl-heptanoyl-ACPmalonyl-[acyl-carrier-protein] C-acyltransferase (decarboxylating), encoded by 411467.6.peg.3262 and 411467.6.peg.3266.
- 8-methyl-3-oxo-nonanoyl-ACP + H+ + NADPH <-> 8-methyl-3-hydroxy-nonanoyl-ACP + NADP+ in the cytosol. 8-methyl-3-oxo-nonanoyl-ACPNADP+ oxidoreductase, encoded by 411467.6.peg.1028 or 411467.6.peg.3263 or 411467.6.peg.3394 or 411467.6.peg.470.
- 8-methyl-3-hydroxy-nonanoyl-ACP -> 8-methyl-trans-non-2-enoyl-ACP + H2O in the cytosol. 8-methyl-3-hydroxy-nonanoyl-ACP hydro-lyase, encoded by 411467.6.peg.3261.
- 6-methyl-octanoyl-ACP + H+ + Malonyl-[acyl-carrier protein] -> 8-methyl-3-oxo-decanoyl-ACP + acyl carrier protein + CO2 in the cytosol. 6-methyl-octanoyl-ACPmalonyl-[acyl-carrier-protein] C-acyltransferase (decarboxylating), encoded by 411467.6.peg.3262 and 411467.6.peg.3266.
- 8-methyl-3-oxo-decanoyl-ACP + H+ + NADPH <-> 8-methyl-3-hydroxy-decanoyl-ACP + NADP+ in the cytosol. 8-methyl-3-oxo-decanoyl-ACPNADP+ oxidoreductase, encoded by 411467.6.peg.1028 or 411467.6.peg.3263 or 411467.6.peg.3394 or 411467.6.peg.470.
- 8-methyl-3-hydroxy-decanoyl-ACP -> 8-methyl-trans-dec-2-enoyl-ACP + H2O in the cytosol. 8-methyl-3-hydroxy-decanoyl-ACP hydro-lyase, encoded by 411467.6.peg.3261.
- 7-methyl-octanoyl-ACP + H+ + Malonyl-[acyl-carrier protein] -> 9-methyl-3-oxo-decanoyl-ACP + acyl carrier protein + CO2 in the cytosol. 7-methyl-octanoyl-ACPmalonyl-[acyl-carrier-protein] C-acyltransferase (decarboxylating), encoded by 411467.6.peg.3262 and 411467.6.peg.3266.
- 9-methyl-3-oxo-decanoyl-ACP + H+ + NADPH <-> 9-methyl-3-hydroxy-decanoyl-ACP + NADP+ in the cytosol. 9-methyl-3-oxo-decanoyl-ACPNADP+ oxidoreductase, encoded by 411467.6.peg.1028 or 411467.6.peg.3263 or 411467.6.peg.3394 or 411467.6.peg.470.
- 9-methyl-3-hydroxy-decanoyl-ACP -> 9-methyl-trans-dec-2-enoyl-ACP + H2O in the cytosol. 9-methyl-3-hydroxy-decanoyl-ACP hydro-lyase, encoded by 411467.6.peg.3261.
- H+ + Hexanoyl-ACP (n-C6:0ACP) + Malonyl-[acyl-carrier protein] -> 3-Oxooctanoyl-[acyl-carrier protein] + acyl carrier protein + CO2 in the cytosol. 3-oxoacyl-[acyl-carrier-protein] synthase (n-C8:0) (EC 2.3.1.86), encoded by 411467.6.peg.3262 and 411467.6.peg.3266.
- 3-Oxooctanoyl-[acyl-carrier protein] + H+ + NADPH <-> (R)-3-Hydroxyoctanoyl-[acyl-carrier protein] + NADP+ in the cytosol. 3-oxoacyl-[acyl-carrier-protein] reductase (n-C8:0) (EC 1.1.1.100, 2.3.1.-, 2.3.1.85), encoded by 411467.6.peg.1028 or 411467.6.peg.3263 or 411467.6.peg.3394 or 411467.6.peg.470.
- (R)-3-Hydroxyoctanoyl-[acyl-carrier protein] -> H2O + trans-Oct-2-enoyl-[acyl-carrier protein] in the cytosol. 3-hydroxyacyl-[acyl-carrier-protein] dehydratase (n-C8:0) (EC 2.3.1.-, 2.3.1.85, 2.3.1.86), encoded by 411467.6.peg.3261.
- 8-methyl-decanoyl-ACP + H+ + Malonyl-[acyl-carrier protein] -> 10-methyl-3-oxo-dodecanoyl-ACP + acyl carrier protein + CO2 in the cytosol. 8-methyl-decanoyl-ACPmalonyl-[acyl-carrier-protein] C-acyltransferase (decarboxylating), encoded by 411467.6.peg.3262 and 411467.6.peg.3266.
- 10-methyl-3-oxo-dodecanoyl-ACP + H+ + NADPH <-> 10-methyl-3-hydroxy-dodecanoyl-ACP + NADP+ in the cytosol. 10-methyl-3-oxo-dodecanoyl-ACPNADP+ oxidoreductase, encoded by 411467.6.peg.1028 or 411467.6.peg.3263 or 411467.6.peg.3394 or 411467.6.peg.470.
- 10-methyl-3-hydroxy-dodecanoyl-ACP -> 10-methyl-trans-dodec-2-enoyl-ACP + H2O in the cytosol. 10-methyl-3-hydroxy-dodecanoyl-ACP hydro-lyase, encoded by 411467.6.peg.3261.
- 8-methyl-nonanoyl-ACP + H+ + Malonyl-[acyl-carrier protein] -> 10-methyl-3-oxo-undecanoyl-ACP + acyl carrier protein + CO2 in the cytosol. 8-methyl-nonanoyl-ACPmalonyl-[acyl-carrier-protein] C-acyltransferase (decarboxylating), encoded by 411467.6.peg.3262 and 411467.6.peg.3266.
- 10-methyl-3-oxo-undecanoyl-ACP + H+ + NADPH <-> 10-methyl-3-hydroxy-undecanoyl-ACP + NADP+ in the cytosol. 10-methyl-3-oxo-undecanoyl-ACPNADP+ oxidoreductase, encoded by 411467.6.peg.1028 or 411467.6.peg.3263 or 411467.6.peg.3394 or 411467.6.peg.470.
- 10-methyl-3-hydroxy-undecanoyl-ACP -> 10-methyl-trans-undec-2-enoyl-ACP + H2O in the cytosol. 10-methyl-3-hydroxy-undecanoyl-ACP hydro-lyase, encoded by 411467.6.peg.3261.
- 9-methyl-decanoyl-ACP + H+ + Malonyl-[acyl-carrier protein] -> 11-methyl-3-oxo-dodecanoyl-ACP + acyl carrier protein + CO2 in the cytosol. 9-methyl-decanoyl-ACPmalonyl-[acyl-carrier-protein] C-acyltransferase (decarboxylating), encoded by 411467.6.peg.3262 and 411467.6.peg.3266.
- 11-methyl-3-oxo-dodecanoyl-ACP + H+ + NADPH <-> 11-methyl-3-hydroxy-dodecanoyl-ACP + NADP+ in the cytosol. 11-methyl-3-oxo-dodecanoyl-ACPNADP+ oxidoreductase, encoded by 411467.6.peg.1028 or 411467.6.peg.3263 or 411467.6.peg.3394 or 411467.6.peg.470.
- 11-methyl-3-hydroxy-dodecanoyl-ACP -> 11-methyl-trans-dodec-2-enoyl-ACP + H2O in the cytosol. 11-methyl-3-hydroxy-dodecanoyl-ACP hydro-lyase, encoded by 411467.6.peg.3261.
- (S)-3-hydroxybutanoyl-CoA(4-) <-> crotonoyl-CoA(4-) + H2O in the cytosol. 3-hydroxyacyl-CoA dehydratase (3-hydroxybutanoyl-CoA) (EC 4.2.1.150, 4.2.1.17, 4.2.1.55), encoded by 411467.6.peg.1779.
- 2-Methylprop-2-enoyl-CoA + H2O -> (S)-3-Hydroxyisobutyryl-CoA in the cytosol. 3-hydroxyacyl-CoA dehydratase (3-hydroxyisobutyryl-CoA) (EC 4.2.1.17), encoded by 411467.6.peg.1779.
- (S)-3-Hydroxyhexanoyl-CoA <-> H2O + trans-Hex-2-enoyl-CoA in the cytosol. 3-hydroxyacyl-CoA dehydratase (3-hydroxyhexanoyl-CoA) (EC 4.2.1.17, 4.2.1.74), encoded by 411467.6.peg.1779.
- (S)-3-Hydroxyoctanoyl-CoA <-> H2O + trans-Oct-2-enoyl-CoA in the cytosol. 3-hydroxyacyl-CoA dehydratase (3-hydroxyoctanoyl-CoA) (EC 4.2.1.17, 4.2.1.74), encoded by 411467.6.peg.1779.
- (S)-3-Hydroxydecanoyl-CoA <-> trans-Dec-2-enoyl-CoA + H2O in the cytosol. 3-hydroxyacyl-CoA dehydratase (3-hydroxydecanoyl-CoA) (EC 4.2.1.17, 4.2.1.74), encoded by 411467.6.peg.1779.
- (S)-3-Hydroxydodecanoyl-CoA <-> trans-Dodec-2-enoyl-CoA + H2O in the cytosol. 3-hydroxyacyl-CoA dehydratase (3-hydroxydodecanoyl-CoA) (EC 4.2.1.17, 4.2.1.74), encoded by 411467.6.peg.1779.
- (S)-3-Hydroxytetradecanoyl-CoA <-> H2O + trans-Tetradec-2-enoyl-CoA in the cytosol. 3-hydroxyacyl-CoA dehydratase (3-hydroxytetradecanoyl-CoA) (EC 4.2.1.17, 4.2.1.74), encoded by 411467.6.peg.1779.
- (S)-3-Hydroxyhexadecanoyl-CoA <-> H2O + trans-Hexadec-2-enoyl-CoA in the cytosol. 3-hydroxyacyl-CoA dehydratase (3-hydroxyhexadecanoyl-CoA) (EC 4.2.1.17, 4.2.1.74), encoded by 411467.6.peg.1779.
- 2-methylcrotonoyl-CoA(4-) + H2O <-> (2S,3S)-3-hydroxy-2-methylbutanoyl-CoA(4-) in the cytosol. 2-Methylprop-2-enoyl-CoA (2-Methylbut-2-enoyl-CoA), encoded by 411467.6.peg.1779.
- ATP + CoA + tetradecanoate (n-C14:0) <-> AMP + Diphosphate + Tetradecanoyl-CoA (n-C14:0CoA) in the cytosol. fatty-acid--CoA ligase (tetradecanoate), encoded by 411467.6.peg.2597 or 411467.6.peg.3561.
- ATP + CoA + Hexadecanoate (n-C16:0) <-> AMP + Palmitoyl-CoA (n-C16:0CoA) + Diphosphate in the cytosol. fatty-acid--CoA ligase (hexadecanoate) (EC 6.2.1.3), encoded by 411467.6.peg.2597 or 411467.6.peg.3561.
- ATP + CoA + Hexadecenoate (n-C16:1) <-> AMP + Hexadecenoyl-CoA (n-C16:1CoA) + Diphosphate in the cytosol. Fatty-Acid- Coenzyme A Ligase (Hexadecenoate), encoded by 411467.6.peg.2597 or 411467.6.peg.3561.
- ATP + CoA + octadecanoate (n-C18:0) <-> AMP + Diphosphate + Stearoyl-CoA (n-C18:0CoA) in the cytosol. fatty-acid--CoA ligase (octadecanoate) (EC 6.2.1.3), encoded by 411467.6.peg.2597 or 411467.6.peg.3561.
- ATP + CoA + octadecenoate (n-C18:1) <-> AMP + Octadecenoyl-CoA (n-C18:1CoA) + Diphosphate in the cytosol. fatty-acid--CoA ligase (octadecenoate), encoded by 411467.6.peg.2597 or 411467.6.peg.3561.
- ATP + CoA + Fatty acid (Anteiso-C15:0) <-> fa4coa,Anteiso-C15:0 CoA Anteisopentadecanoyl-CoA + AMP + Diphosphate in the cytosol. fatty-acid--CoA ligase (ANTEISO15), encoded by 411467.6.peg.2597 or 411467.6.peg.3561.
- ATP + CoA + Fatty acid (Anteiso-C17:0) <-> fa12coa,Anteiso-C17:0 CoA Anteisoheptadecanoyl-CoA + AMP + Diphosphate in the cytosol. fatty-acid--CoA ligase (ANTEISO17), encoded by 411467.6.peg.2597 or 411467.6.peg.3561.
- ATP + CoA + Fatty acid (Iso-C14:0) <-> AMP + fa1coa,Iso-C14:0 CoA Isotetradecanoyl-CoA + Diphosphate in the cytosol. fatty-acid--CoA ligase (ISO14), encoded by 411467.6.peg.2597 or 411467.6.peg.3561.
- ATP + CoA + Fatty acid (Iso-C15:0) <-> AMP + fa3coa,Iso-C15:0 CoA Isopentadecanoyl-CoA + Diphosphate in the cytosol. fatty-acid--CoA ligase (ISO15), encoded by 411467.6.peg.2597 or 411467.6.peg.3561.
- ATP + CoA + Fatty acid (iso-C16:0) <-> AMP + fa6coa,Iso-C16:0 CoA Isohexadecanoyl-CoA + Diphosphate in the cytosol. fatty-acid--CoA ligase (ISO16), encoded by 411467.6.peg.2597 or 411467.6.peg.3561.
- ATP + CoA + Fatty acid (Iso-C17:0) <-> AMP + fa11coa, Iso-C17:0 CoA Isoheptadecanoyl-CoA + Diphosphate in the cytosol. fatty-acid--CoA ligase (ISO17), encoded by 411467.6.peg.2597 or 411467.6.peg.3561.
- Acetyl-ACP + H+ + Malonyl-[acyl-carrier protein] -> acyl carrier protein + Acetoacetyl-ACP + CO2 in the cytosol. beta-ketoacyl-ACP synthase (EC 2.3.1.-, 2.3.1.179, 2.3.1.180), encoded by 411467.6.peg.3262 and 411467.6.peg.3266.
- Acetoacetyl-ACP + H+ + NADPH <-> (3R)-3-Hydroxyacyl-[acyl-carrier protein] + NADP+ in the cytosol. 3-oxoacyl-[acyl-carrier-protein] reductase (n-C4:0) (EC 1.1.1.100), encoded by 411467.6.peg.1028 or 411467.6.peg.3263 or 411467.6.peg.3394 or 411467.6.peg.470.
- (3R)-3-Hydroxyacyl-[acyl-carrier protein] -> But-2-enoyl-[acyl-carrier protein] + H2O in the cytosol. 3-hydroxyacyl-[acyl-carrier-protein] dehydratase (n-C4:0) (EC 4.2.1.58), encoded by 411467.6.peg.3261.
- 2 H+ + Malonyl-[acyl-carrier protein] + Myristoyl-ACP (n-C14:0ACP) + NADPH -> R-3-hydroxypalmitoyl-[acyl-carrier protein] + acyl carrier protein + CO2 + NADP+ in the cytosol. 3-hydroxy-palmetoyl-ACP synthesis, no gene assigned.